A KEGG organism pathway
Organism: Enterobacter sp. N18-03635 (Prokaryotes > Bacteria > Enterobacteria > Enterobacter) (part 1 of 3)
The steps and any description are KEGG's general ones. This genome's genes are matched to them by orthology.

## Reaction sequence 1
(1) L-Glutamate <=> L-Glutamyl-tRNA(Glu). tRNA(Glu) + L-Glutamate + ATP <=> L-Glutamyl-tRNA(Glu) + Diphosphate + AMP (R05578, EC 6.1.1.17). Catalysed by glutamyl-tRNA synthetase: ELK40_16390.
(2) L-Glutamyl-tRNA(Glu) <=> (S)-4-Amino-5-oxopentanoate. L-Glutamyl-tRNA(Glu) + NADPH + H+ <=> (S)-4-Amino-5-oxopentanoate + tRNA(Glu) + NADP+ (R04109, EC 1.2.1.70). Catalysed by glutamyl-tRNA reductase: ELK40_13340.
(3) (S)-4-Amino-5-oxopentanoate <=> 5-Aminolevulinate. 5-Aminolevulinate <=> (S)-4-Amino-5-oxopentanoate (R02272, EC 5.4.3.8). Catalysed by glutamate-1-semialdehyde 2,1-aminomutase: hemL (ELK40_04595).
(4) 5-Aminolevulinate <=> Porphobilinogen. 2 5-Aminolevulinate <=> Porphobilinogen + 2 H2O (R00036, EC 4.2.1.24). Catalysed by porphobilinogen synthase: ELK40_05215.
(5) Porphobilinogen <=> Hydroxymethylbilane. 4 Porphobilinogen + H2O <=> Hydroxymethylbilane + 4 Ammonia (R00084, EC 2.5.1.61). Catalysed by hydroxymethylbilane synthase: ELK40_21755.
(6) Hydroxymethylbilane <=> Uroporphyrinogen III. Hydroxymethylbilane <=> Uroporphyrinogen III + H2O (R03165, EC 4.2.1.75). Catalysed by uroporphyrinogen-III synthase: ELK40_21760.
(7) Uroporphyrinogen III <=> Coproporphyrinogen III. Uroporphyrinogen III <=> Coproporphyrinogen III + 4 CO2 (R03197, EC 4.1.1.37). Catalysed by uroporphyrinogen decarboxylase: ELK40_01860.
(8) Coproporphyrinogen III <=> Protoporphyrinogen IX. Coproporphyrinogen III + Oxygen <=> Protoporphyrinogen IX + 2 CO2 + 2 H2O (R03220, EC 1.3.3.3). Catalysed by coproporphyrinogen III oxidase: ELK40_16540. Alternatively: Coproporphyrinogen III + 2 S-Adenosyl-L-methionine <=> Protoporphyrinogen IX + 2 CO2 + 2 L-Methionine + 2 5'-Deoxyadenosine (R06895, EC 1.3.98.3). Catalysed by oxygen-independent coproporphyrinogen III oxidase: hemN (ELK40_22360).
(9) Protoporphyrinogen IX <=> Protoporphyrin. Protoporphyrinogen IX + 3 Quinone <=> Protoporphyrin + 3 Hydroquinone (R09489, EC 1.3.5.3). Catalysed by menaquinone-dependent protoporphyrinogen oxidase: ELK40_21550.
(10) Protoporphyrin <=> Heme. Protoporphyrin + Fe2+ <=> Heme + 2 H+ (R00310, EC 4.98.1.1). Catalysed by protoporphyrin/coproporphyrin ferrochelatase: ELK40_05825.

## Reaction sequence 2
(1) Pyruvate <=> (S)-2-Acetolactate. (S)-2-Acetolactate + CO2 <=> 2 Pyruvate (R00226, EC 2.2.1.6). Catalysed by acetolactate synthase I/II/III large subunit: ilvB (ELK40_00855), ilvI (ELK40_04245), alsS (ELK40_06260), ELK40_21925; acetolactate synthase I/III small subunit: ilvN (ELK40_00860), ilvN (ELK40_04250); acetolactate synthase II small subunit: ilvM (ELK40_21920).
(2) (S)-2-Acetolactate <=> 3-Hydroxy-3-methyl-2-oxobutanoic acid (R05071, EC 1.1.1.86). Catalysed by ketol-acid reductoisomerase: ELK40_21895.
(3) 3-Hydroxy-3-methyl-2-oxobutanoic acid <=> (R)-2,3-Dihydroxy-3-methylbutanoate. (R)-2,3-Dihydroxy-3-methylbutanoate + NADP+ <=> 3-Hydroxy-3-methyl-2-oxobutanoic acid + NADPH + H+ (R04440, EC 1.1.1.86). Catalysed by ketol-acid reductoisomerase: ELK40_21895.
* Alternative to steps 2-3: (S)-2-Acetolactate => (R)-2,3-Dihydroxy-3-methylbutanoate. (R)-2,3-Dihydroxy-3-methylbutanoate + NADP+ <=> (S)-2-Acetolactate + NADPH + H+ (R04439, EC 1.1.1.86). Catalysed by ketol-acid reductoisomerase: ELK40_21895.
(4) (R)-2,3-Dihydroxy-3-methylbutanoate <=> 3-Methyl-2-oxobutanoic acid. (R)-2,3-Dihydroxy-3-methylbutanoate <=> 3-Methyl-2-oxobutanoic acid + H2O (R04441, EC 4.2.1.9). Catalysed by dihydroxy-acid dehydratase: ELK40_21910.
(5) 3-Methyl-2-oxobutanoic acid <=> L-Valine. L-Valine + 2-Oxoglutarate <=> 3-Methyl-2-oxobutanoic acid + L-Glutamate (R01214, EC 2.6.1.42). Catalysed by branched-chain amino acid aminotransferase: ilvE (ELK40_21915).
(6) New starting compound: 2-Oxobutanoate <=> (S)-2-Aceto-2-hydroxybutanoate. Pyruvate + 2-Oxobutanoate <=> (S)-2-Aceto-2-hydroxybutanoate + CO2 (R08648, EC 2.2.1.6). Catalysed by acetolactate synthase I/II/III large subunit: ilvB, ilvI, alsS, ELK40_21925; acetolactate synthase I/III small subunit: ilvN; acetolactate synthase II small subunit: ilvM.
(7) (S)-2-Aceto-2-hydroxybutanoate <=> (R)-3-Hydroxy-3-methyl-2-oxopentanoate (R05069, EC 1.1.1.86). Catalysed by ketol-acid reductoisomerase: ELK40_21895.
(8) (R)-3-Hydroxy-3-methyl-2-oxopentanoate <=> (R)-2,3-Dihydroxy-3-methylpentanoate. (R)-2,3-Dihydroxy-3-methylpentanoate + NADP+ <=> (R)-3-Hydroxy-3-methyl-2-oxopentanoate + NADPH + H+ (R05068, EC 1.1.1.86). Catalysed by ketol-acid reductoisomerase: ELK40_21895.
(9) (R)-2,3-Dihydroxy-3-methylpentanoate <=> (S)-3-Methyl-2-oxopentanoic acid. (R)-2,3-Dihydroxy-3-methylpentanoate <=> (S)-3-Methyl-2-oxopentanoic acid + H2O (R05070, EC 4.2.1.9). Catalysed by dihydroxy-acid dehydratase: ELK40_21910.
(10) (S)-3-Methyl-2-oxopentanoic acid <=> L-Isoleucine. L-Isoleucine + 2-Oxoglutarate <=> (S)-3-Methyl-2-oxopentanoic acid + L-Glutamate (R02199, EC 2.6.1.42). Catalysed by branched-chain amino acid aminotransferase: ilvE.

## Reaction sequence 3
(1) 5-Phospho-alpha-D-ribose 1-diphosphate <=> 1-(5-Phospho-D-ribosyl)-ATP. 1-(5-Phospho-D-ribosyl)-ATP + Diphosphate <=> ATP + 5-Phospho-alpha-D-ribose 1-diphosphate (R01071, EC 2.4.2.17). Catalysed by ATP phosphoribosyltransferase: ELK40_14785.
(2) 1-(5-Phospho-D-ribosyl)-ATP <=> Phosphoribosyl-AMP. 1-(5-Phospho-D-ribosyl)-ATP + H2O <=> Phosphoribosyl-AMP + Diphosphate (R04035, EC 3.6.1.31). Catalysed by phosphoribosyl-AMP cyclohydrolase / phosphoribosyl-ATP pyrophosphohydrolase: ELK40_14820.
(3) Phosphoribosyl-AMP <=> 5-(5-Phospho-D-ribosylaminoformimino)-1-(5-phosphoribosyl)-imidazole-4-carboxamide. Phosphoribosyl-AMP + H2O <=> 5-(5-Phospho-D-ribosylaminoformimino)-1-(5-phosphoribosyl)-imidazole-4-carboxamide (R04037, EC 3.5.4.19). Catalysed by phosphoribosyl-AMP cyclohydrolase / phosphoribosyl-ATP pyrophosphohydrolase: ELK40_14820.
(4) 5-(5-Phospho-D-ribosylaminoformimino)-1-(5-phosphoribosyl)-imidazole-4-carboxamide <=> N-(5'-Phospho-D-1'-ribulosylformimino)-5-amino-1-(5''-phospho-D-ribosyl)-4-imidazolecarboxamide (R04640, EC 5.3.1.16). Catalysed by phosphoribosylformimino-5-aminoimidazole carboxamide ribotide isomerase: hisA (ELK40_14810).
(5) N-(5'-Phospho-D-1'-ribulosylformimino)-5-amino-1-(5''-phospho-D-ribosyl)-4-imidazolecarboxamide <=> D-erythro-1-(Imidazol-4-yl)glycerol 3-phosphate. N-(5'-Phospho-D-1'-ribulosylformimino)-5-amino-1-(5''-phospho-D-ribosyl)-4-imidazolecarboxamide + L-Glutamine <=> D-erythro-1-(Imidazol-4-yl)glycerol 3-phosphate + 1-(5'-Phosphoribosyl)-5-amino-4-imidazolecarboxamide + L-Glutamate (R04558, EC 4.3.2.10). Catalysed by imidazole glycerol-phosphate synthase subunit HisF: hisF (ELK40_14815); imidazole glycerol-phosphate synthase subunit HisH: hisH (ELK40_14805).
(6) D-erythro-1-(Imidazol-4-yl)glycerol 3-phosphate <=> 3-(Imidazol-4-yl)-2-oxopropyl phosphate. D-erythro-1-(Imidazol-4-yl)glycerol 3-phosphate <=> 3-(Imidazol-4-yl)-2-oxopropyl phosphate + H2O (R03457, EC 4.2.1.19). Catalysed by imidazoleglycerol-phosphate dehydratase / histidinol-phosphatase: hisB (ELK40_14800).
(7) 3-(Imidazol-4-yl)-2-oxopropyl phosphate <=> L-Histidinol phosphate. L-Histidinol phosphate + 2-Oxoglutarate <=> 3-(Imidazol-4-yl)-2-oxopropyl phosphate + L-Glutamate (R03243, EC 2.6.1.9). Catalysed by histidinol-phosphate aminotransferase: ELK40_14795.
(8) L-Histidinol phosphate <=> L-Histidinol. L-Histidinol phosphate + H2O <=> L-Histidinol + Orthophosphate (R03013, EC 3.1.3.15). Catalysed by imidazoleglycerol-phosphate dehydratase / histidinol-phosphatase: hisB.
(9) L-Histidinol <=> L-Histidinal. L-Histidinol + NAD+ <=> L-Histidinal + NADH + H+ (R03012, EC 1.1.1.23). Catalysed by histidinol dehydrogenase: hisD (ELK40_14790).
(10) L-Histidinal <=> L-Histidine. L-Histidinal + H2O + NAD+ <=> L-Histidine + NADH + H+ (R01163, EC 1.1.1.23). Catalysed by histidinol dehydrogenase: hisD.

## Reaction sequence 4
(1) GTP <=> 2,5-Diamino-6-(5-phospho-D-ribosylamino)pyrimidin-4(3H)-one. GTP + 4 H2O <=> Formate + 2,5-Diamino-6-(5-phospho-D-ribosylamino)pyrimidin-4(3H)-one + 2 Orthophosphate (R00425, EC 3.5.4.25). Catalysed by GTP cyclohydrolase II: ribA (ELK40_12950).
(2) 2,5-Diamino-6-(5-phospho-D-ribosylamino)pyrimidin-4(3H)-one <=> 5-Amino-6-(5'-phosphoribosylamino)uracil. 2,5-Diamino-6-(5-phospho-D-ribosylamino)pyrimidin-4(3H)-one + H2O <=> 5-Amino-6-(5'-phosphoribosylamino)uracil + Ammonia (R03459, EC 3.5.4.26). Catalysed by diaminohydroxyphosphoribosylaminopyrimidine deaminase / 5-amino-6-(5-phosphoribosylamino)uracil reductase: ribD (ELK40_05440).
(3) 5-Amino-6-(5'-phosphoribosylamino)uracil <=> 5-Amino-6-(5'-phospho-D-ribitylamino)uracil. 5-Amino-6-(5'-phospho-D-ribitylamino)uracil + NADP+ <=> 5-Amino-6-(5'-phosphoribosylamino)uracil + NADPH + H+ (R03458, EC 1.1.1.193). Catalysed by diaminohydroxyphosphoribosylaminopyrimidine deaminase / 5-amino-6-(5-phosphoribosylamino)uracil reductase: ribD.
(4) 5-Amino-6-(5'-phospho-D-ribitylamino)uracil <=> 5-Amino-6-(1-D-ribitylamino)uracil. 5-Amino-6-(5'-phospho-D-ribitylamino)uracil + H2O <=> 5-Amino-6-(1-D-ribitylamino)uracil + Orthophosphate (R07280, EC 3.1.3.104). Catalysed by FMN hydrolase / 5-amino-6-(5-phospho-D-ribitylamino)uracil phosphatase: ELK40_07565; FMN hydrolase / 5-amino-6-(5-phospho-D-ribitylamino)uracil phosphatase: yigB (ELK40_21720).
(5) New starting compound: D-Ribulose 5-phosphate <=> L-3,4-Dihydroxybutan-2-one 4-phosphate. D-Ribulose 5-phosphate <=> L-3,4-Dihydroxybutan-2-one 4-phosphate + Formate (R07281, EC 4.1.99.12). Catalysed by 3,4-dihydroxy 2-butanone 4-phosphate synthase: ribB (ELK40_19435).
(6) 5-Amino-6-(1-D-ribitylamino)uracil + L-3,4-Dihydroxybutan-2-one 4-phosphate <=> 6,7-Dimethyl-8-(D-ribityl)lumazine. 5-Amino-6-(1-D-ribitylamino)uracil + L-3,4-Dihydroxybutan-2-one 4-phosphate <=> 6,7-Dimethyl-8-(D-ribityl)lumazine + 2 H2O + Orthophosphate (R04457, EC 2.5.1.78). Catalysed by 6,7-dimethyl-8-ribityllumazine synthase: ELK40_05445.
(7) 6,7-Dimethyl-8-(D-ribityl)lumazine <=> Riboflavin. 2 6,7-Dimethyl-8-(D-ribityl)lumazine <=> Riboflavin + 5-Amino-6-(1-D-ribitylamino)uracil (R00066, EC 2.5.1.9). Catalysed by riboflavin synthase: ELK40_09825.
(8) Riboflavin <=> FMN. ATP + Riboflavin <=> ADP + FMN (R00549, EC 2.7.1.26). Catalysed by riboflavin kinase / FMN adenylyltransferase: ELK40_04035.
(9) FMN <=> FAD. ATP + FMN <=> Diphosphate + FAD (R00161, EC 2.7.7.2). Catalysed by riboflavin kinase / FMN adenylyltransferase: ELK40_04035.

## Reaction sequence 5
(1) Chorismate <=> Isochorismate (R01717, EC 5.4.4.2). Catalysed by isochorismate synthase: entC (ELK40_06400); menaquinone-specific isochorismate synthase: menF (ELK40_15785).
(2) Isochorismate <=> 2-Succinyl-5-enolpyruvyl-6-hydroxy-3-cyclohexene-1-carboxylate. Isochorismate + 2-Oxoglutarate <=> 2-Succinyl-5-enolpyruvyl-6-hydroxy-3-cyclohexene-1-carboxylate + CO2 (R08165, EC 2.2.1.9). Catalysed by 2-succinyl-5-enolpyruvyl-6-hydroxy-3-cyclohexene-1-carboxylate synthase: ELK40_15780.
(3) 2-Succinyl-5-enolpyruvyl-6-hydroxy-3-cyclohexene-1-carboxylate <=> (1R,6R)-6-Hydroxy-2-succinylcyclohexa-2,4-diene-1-carboxylate. 2-Succinyl-5-enolpyruvyl-6-hydroxy-3-cyclohexene-1-carboxylate <=> (1R,6R)-6-Hydroxy-2-succinylcyclohexa-2,4-diene-1-carboxylate + Pyruvate (R08166, EC 4.2.99.20). Catalysed by 2-succinyl-6-hydroxy-2,4-cyclohexadiene-1-carboxylate synthase: ELK40_15775.
(4) (1R,6R)-6-Hydroxy-2-succinylcyclohexa-2,4-diene-1-carboxylate <=> 2-Succinylbenzoate. 2-Succinylbenzoate + H2O <=> (1R,6R)-6-Hydroxy-2-succinylcyclohexa-2,4-diene-1-carboxylate (R04031, EC 4.2.1.113). Catalysed by o-succinylbenzoate synthase: ELK40_15765.
(5) 2-Succinylbenzoate <=> 2-Succinylbenzoyl-CoA. ATP + 2-Succinylbenzoate + CoA <=> AMP + Diphosphate + 2-Succinylbenzoyl-CoA (R04030, EC 6.2.1.26). Catalysed by o-succinylbenzoate---CoA ligase: ELK40_15760.
(6) 2-Succinylbenzoyl-CoA <=> 1,4-Dihydroxy-2-naphthoyl-CoA. 2-Succinylbenzoyl-CoA <=> 1,4-Dihydroxy-2-naphthoyl-CoA + H2O (R07263, EC 4.1.3.36). Catalysed by naphthoate synthase: menB (ELK40_15770).
(7) 1,4-Dihydroxy-2-naphthoyl-CoA <=> 1,4-Dihydroxy-2-naphthoate. 1,4-Dihydroxy-2-naphthoyl-CoA + H2O <=> 1,4-Dihydroxy-2-naphthoate + CoA (R07262, EC 3.1.2.28). Catalysed by 1,4-dihydroxy-2-naphthoyl-CoA hydrolase: ELK40_09645.
(8) 1,4-Dihydroxy-2-naphthoate + all-trans-Polyprenyl diphosphate <=> Demethylmenaquinol. all-trans-Polyprenyl diphosphate + 1,4-Dihydroxy-2-naphthoate <=> Demethylmenaquinol + Diphosphate + CO2 (R10757, EC 2.5.1.74). Catalysed by 1,4-dihydroxy-2-naphthoate polyprenyltransferase: menA (ELK40_22120).
(9) Demethylmenaquinol <=> Menaquinol. Demethylmenaquinol + S-Adenosyl-L-methionine <=> Menaquinol + S-Adenosyl-L-homocysteine (R09736, EC 2.1.1.163). Catalysed by demethylmenaquinone methyltransferase / 2-methoxy-6-polyprenyl-1,4-benzoquinol methylase: ubiE (ELK40_21630).

## Reaction sequence 6
(1) Chorismate <=> 4-Hydroxybenzoate. 4-Hydroxybenzoate + Pyruvate <=> Chorismate (R01302, EC 4.1.3.40). Catalysed by chorismate lyase: ELK40_02060.
(2) 4-Hydroxybenzoate + all-trans-Polyprenyl diphosphate <=> 4-Hydroxy-3-polyprenylbenzoate. all-trans-Polyprenyl diphosphate + 4-Hydroxybenzoate <=> 4-Hydroxy-3-polyprenylbenzoate + Diphosphate (R05000, EC 2.5.1.39). Catalysed by 4-hydroxybenzoate polyprenyltransferase: ELK40_02065.
(3) 4-Hydroxy-3-polyprenylbenzoate <=> 2-Polyprenylphenol. 2-Polyprenylphenol + CO2 <=> 4-Hydroxy-3-polyprenylbenzoate (R04985, EC 4.1.1.98). Catalysed by 4-hydroxy-3-polyprenylbenzoate decarboxylase: ELK40_21590; flavin prenyltransferase: ELK40_16010, ELK40_18205.
(4) 2-Polyprenylphenol <=> 2-Polyprenyl-6-hydroxyphenol. 2-Polyprenylphenol + NADPH + H+ + Oxygen <=> 2-Polyprenyl-6-hydroxyphenol + NADP+ + H2O (R08768, EC 1.14.13.240). Catalysed by 2-polyprenylphenol 6-hydroxylase: ELK40_18875.
(5) 2-Polyprenyl-6-hydroxyphenol <=> 2-Polyprenyl-6-methoxyphenol. 2-Polyprenyl-6-hydroxyphenol + S-Adenosyl-L-methionine <=> 2-Polyprenyl-6-methoxyphenol + S-Adenosyl-L-homocysteine (R08769, EC 2.1.1.222). Catalysed by 2-polyprenyl-6-hydroxyphenyl methylase / 3-demethylubiquinone-9 3-methyltransferase: ubiG (ELK40_15705).
(6) 2-Polyprenyl-6-methoxyphenol <=> 2-Methoxy-6-all-trans-polyprenyl-1,4-benzoquinol. 2-Polyprenyl-6-methoxyphenol + Oxygen <=> 2-Methoxy-6-all-trans-polyprenyl-1,4-benzoquinol + H2O (R12658, EC 1.14.13.-). Catalysed by 2-octaprenyl-6-methoxyphenol hydroxylase: ELK40_18880.
(7) 2-Methoxy-6-all-trans-polyprenyl-1,4-benzoquinol <=> 5-Methoxy-2-methyl-3-(all-trans-polyprenyl)benzene-1,4-diol. S-Adenosyl-L-methionine + 2-Methoxy-6-all-trans-polyprenyl-1,4-benzoquinol <=> S-Adenosyl-L-homocysteine + 5-Methoxy-2-methyl-3-(all-trans-polyprenyl)benzene-1,4-diol (R09737, EC 2.1.1.201). Catalysed by demethylmenaquinone methyltransferase / 2-methoxy-6-polyprenyl-1,4-benzoquinol methylase: ubiE.
(8) 5-Methoxy-2-methyl-3-(all-trans-polyprenyl)benzene-1,4-diol <=> 3-Demethylubiquinol. 5-Methoxy-2-methyl-3-(all-trans-polyprenyl)benzene-1,4-diol + Reduced acceptor + Oxygen <=> 3-Demethylubiquinol + Acceptor + H2O (R12067, EC 1.14.99.60). Catalysed by 3-demethoxyubiquinol 3-hydroxylase: ELK40_06720.
(9) 3-Demethylubiquinol <=> Ubiquinol. S-Adenosyl-L-methionine + 3-Demethylubiquinol <=> S-Adenosyl-L-homocysteine + Ubiquinol (R12657, EC 2.1.1.64). Catalysed by 2-polyprenyl-6-hydroxyphenyl methylase / 3-demethylubiquinone-9 3-methyltransferase: ubiG.

## Reaction sequence 7
(1) D-Glyceraldehyde 3-phosphate + Pyruvate <=> 1-Deoxy-D-xylulose 5-phosphate. Pyruvate + D-Glyceraldehyde 3-phosphate <=> 1-Deoxy-D-xylulose 5-phosphate + CO2 (R05636, EC 2.2.1.7). Catalysed by 1-deoxy-D-xylulose-5-phosphate synthase: ELK40_05465.
(2) 1-Deoxy-D-xylulose 5-phosphate <=> 2-C-Methyl-D-erythritol 4-phosphate. 2-C-Methyl-D-erythritol 4-phosphate + NADP+ <=> 1-Deoxy-D-xylulose 5-phosphate + NADPH + H+ (R05688, EC 1.1.1.267). Catalysed by 1-deoxy-D-xylulose-5-phosphate reductoisomerase: ELK40_04680.
(3) 2-C-Methyl-D-erythritol 4-phosphate <=> 4-(Cytidine 5'-diphospho)-2-C-methyl-D-erythritol. 2-C-Methyl-D-erythritol 4-phosphate + CTP <=> 4-(Cytidine 5'-diphospho)-2-C-methyl-D-erythritol + Diphosphate (R05633, EC 2.7.7.60). Catalysed by 2-C-methyl-D-erythritol 4-phosphate cytidylyltransferase: ELK40_18260.
(4) 4-(Cytidine 5'-diphospho)-2-C-methyl-D-erythritol <=> 2-Phospho-4-(cytidine 5'-diphospho)-2-C-methyl-D-erythritol. 4-(Cytidine 5'-diphospho)-2-C-methyl-D-erythritol + ATP <=> 2-Phospho-4-(cytidine 5'-diphospho)-2-C-methyl-D-erythritol + ADP (R05634, EC 2.7.1.148). Catalysed by 4-diphosphocytidyl-2-C-methyl-D-erythritol kinase: ELK40_13350.
(5) 2-Phospho-4-(cytidine 5'-diphospho)-2-C-methyl-D-erythritol <=> 2-C-Methyl-D-erythritol 2,4-cyclodiphosphate. 2-Phospho-4-(cytidine 5'-diphospho)-2-C-methyl-D-erythritol <=> 2-C-Methyl-D-erythritol 2,4-cyclodiphosphate + CMP (R05637, EC 4.6.1.12). Catalysed by 2-C-methyl-D-erythritol 2,4-cyclodiphosphate synthase: ELK40_18255.
(6) 2-C-Methyl-D-erythritol 2,4-cyclodiphosphate <=> 1-Hydroxy-2-methyl-2-butenyl 4-diphosphate. 2-C-Methyl-D-erythritol 2,4-cyclodiphosphate + 2 Reduced ferredoxin <=> 1-Hydroxy-2-methyl-2-butenyl 4-diphosphate + H2O + 2 Oxidized ferredoxin (R08689, EC 1.17.7.1). Catalysed by (E)-4-hydroxy-3-methylbut-2-enyl-diphosphate synthase: ELK40_16860. Alternatively: 1-Hydroxy-2-methyl-2-butenyl 4-diphosphate + H2O + Oxidized flavodoxin <=> 2-C-Methyl-D-erythritol 2,4-cyclodiphosphate + Reduced flavodoxin (R10859, EC 1.17.7.3). Catalysed by (E)-4-hydroxy-3-methylbut-2-enyl-diphosphate synthase: ELK40_16860.
(7) 1-Hydroxy-2-methyl-2-butenyl 4-diphosphate <=> Isopentenyl diphosphate. 1-Hydroxy-2-methyl-2-butenyl 4-diphosphate + 2 Reduced ferredoxin + 2 H+ <=> Isopentenyl diphosphate + 2 Oxidized ferredoxin + H2O (R05884, EC 1.17.7.4). Catalysed by 4-hydroxy-3-methylbut-2-en-1-yl diphosphate reductase: ELK40_04055.
(8) Isopentenyl diphosphate <=> Dimethylallyl diphosphate (R01123, EC 5.3.3.2). Catalysed by isopentenyl-diphosphate Delta-isomerase: ELK40_18785.

## Reaction sequence 8
(1) L-Glutamyl-tRNA(Glu) <=> (S)-4-Amino-5-oxopentanoate. Reaction R04109 (ELK40_13340), as in step 2 of reaction sequence 1.
(2) (S)-4-Amino-5-oxopentanoate <=> 5-Aminolevulinate. Reaction R02272 (hemL), as in step 3 of reaction sequence 1.
(3) 5-Aminolevulinate <=> Porphobilinogen. Reaction R00036 (ELK40_05215), as in step 4 of reaction sequence 1.
(4) Porphobilinogen <=> Hydroxymethylbilane. Reaction R00084 (ELK40_21755), as in step 5 of reaction sequence 1.
(5) Hydroxymethylbilane <=> Uroporphyrinogen III. Reaction R03165 (ELK40_21760), as in step 6 of reaction sequence 1.
(6) Uroporphyrinogen III <=> Precorrin 2. 2 S-Adenosyl-L-methionine + Uroporphyrinogen III <=> 2 S-Adenosyl-L-homocysteine + Precorrin 2 (R03194, EC 2.1.1.107). Catalysed by uroporphyrin-III C-methyltransferase / precorrin-2 dehydrogenase / sirohydrochlorin ferrochelatase: cobA (ELK40_18295), cobA (ELK40_20895); uroporphyrin-III C-methyltransferase: ELK40_21765.
(7) Precorrin 2 <=> Sirohydrochlorin. Precorrin 2 + NAD+ <=> Sirohydrochlorin + NADH + H+ (R03947, EC 1.3.1.76). Catalysed by uroporphyrin-III C-methyltransferase / precorrin-2 dehydrogenase / sirohydrochlorin ferrochelatase: cobA.
(8) Sirohydrochlorin <=> Siroheme. Siroheme + 2 H+ <=> Fe2+ + Sirohydrochlorin (R02864, EC 4.99.1.4). Catalysed by uroporphyrin-III C-methyltransferase / precorrin-2 dehydrogenase / sirohydrochlorin ferrochelatase: cobA.

## Reaction sequence 9
(1) Chorismate <=> 4-Hydroxybenzoate. Reaction R01302 (ELK40_02060), as in step 1 of reaction sequence 6.
(2) 4-Hydroxybenzoate + all-trans-Polyprenyl diphosphate <=> 4-Hydroxy-3-polyprenylbenzoate. Reaction R05000 (ELK40_02065), as in step 2 of reaction sequence 6.
(3) 4-Hydroxy-3-polyprenylbenzoate <=> 2-Polyprenylphenol. Reaction R04985 (ELK40_21590, ELK40_16010, ELK40_18205), as in step 3 of reaction sequence 6.
(4) 2-Polyprenylphenol <=> 2-Polyprenyl-6-hydroxyphenol. 2-Polyprenylphenol + Prephenate + Acceptor <=> 2-Polyprenyl-6-hydroxyphenol + Phenylpyruvate + CO2 + Reduced acceptor (R13439, EC 1.97.1.15). Catalysed by 2-(all-trans-polyprenyl)phenol 6-hydroxylase (prephenate) UbiU: ELK40_19915; 2-(all-trans-polyprenyl)phenol 6-hydroxylase (prephenate) UbiV: ELK40_19920.
(5) 2-Polyprenyl-6-hydroxyphenol <=> 2-Polyprenyl-6-methoxyphenol. Reaction R08769 (ubiG), as in step 5 of reaction sequence 6.
(6) 2-Polyprenyl-6-methoxyphenol <=> 2-Methoxy-6-all-trans-polyprenyl-1,4-benzoquinol. 2-Polyprenyl-6-methoxyphenol + Prephenate + Acceptor <=> 2-Methoxy-6-all-trans-polyprenyl-1,4-benzoquinol + Phenylpyruvate + CO2 + Reduced acceptor (R13440, EC 1.97.1.15). Catalysed by 2-(all-trans-polyprenyl)phenol 6-hydroxylase (prephenate) UbiU: ELK40_19915; 2-(all-trans-polyprenyl)phenol 6-hydroxylase (prephenate) UbiV: ELK40_19920.
(7) 2-Methoxy-6-all-trans-polyprenyl-1,4-benzoquinol <=> 5-Methoxy-2-methyl-3-(all-trans-polyprenyl)benzene-1,4-diol. Reaction R09737 (ubiE), as in step 7 of reaction sequence 6.
(8) 5-Methoxy-2-methyl-3-(all-trans-polyprenyl)benzene-1,4-diol <=> 3-Demethylubiquinol. 5-Methoxy-2-methyl-3-(all-trans-polyprenyl)benzene-1,4-diol + Prephenate + Acceptor <=> 3-Demethylubiquinol + Phenylpyruvate + CO2 + Reduced acceptor (R13441, EC 1.97.1.15). Catalysed by 2-(all-trans-polyprenyl)phenol 6-hydroxylase (prephenate) UbiU: ELK40_19915; 2-(all-trans-polyprenyl)phenol 6-hydroxylase (prephenate) UbiV: ELK40_19920.
(9) 3-Demethylubiquinol <=> Ubiquinol. Reaction R12657 (ubiG), as in step 9 of reaction sequence 6.

## Reaction sequence 10
(1) Phosphoenolpyruvate + D-Erythrose 4-phosphate <=> 2-Dehydro-3-deoxy-D-arabino-heptonate 7-phosphate. Phosphoenolpyruvate + D-Erythrose 4-phosphate + H2O <=> 2-Dehydro-3-deoxy-D-arabino-heptonate 7-phosphate + Orthophosphate (R01826, EC 2.5.1.54). Catalysed by 3-deoxy-7-phosphoheptulonate synthase: ELK40_07060, ELK40_09605, ELK40_17255.
(2) 2-Dehydro-3-deoxy-D-arabino-heptonate 7-phosphate <=> 3-Dehydroquinate. 2-Dehydro-3-deoxy-D-arabino-heptonate 7-phosphate <=> 3-Dehydroquinate + Orthophosphate (R03083, EC 4.2.3.4). Catalysed by 3-dehydroquinate synthase: ELK40_20930.
(3) 3-Dehydroquinate <=> 3-Dehydroshikimate. 3-Dehydroquinate <=> 3-Dehydroshikimate + H2O (R03084, EC 4.2.1.10). Catalysed by 3-dehydroquinate dehydratase II: aroQ (ELK40_20400).
(4) 3-Dehydroshikimate <=> Shikimate. Shikimate + NADP+ <=> 3-Dehydroshikimate + NADPH + H+ (R02413, EC 1.1.1.25). Catalysed by shikimate dehydrogenase: ELK40_20530.
(5) Shikimate <=> Shikimate 3-phosphate. ATP + Shikimate <=> ADP + Shikimate 3-phosphate (R02412, EC 2.7.1.71). Catalysed by shikimate kinase: aroL (ELK40_05305), aroK (ELK40_20935).
(6) Shikimate 3-phosphate <=> 5-O-(1-Carboxyvinyl)-3-phosphoshikimate. Phosphoenolpyruvate + Shikimate 3-phosphate <=> Orthophosphate + 5-O-(1-Carboxyvinyl)-3-phosphoshikimate (R03460, EC 2.5.1.19). Catalysed by 3-phosphoshikimate 1-carboxyvinyltransferase: aroA (ELK40_07995).
(7) 5-O-(1-Carboxyvinyl)-3-phosphoshikimate <=> Chorismate. 5-O-(1-Carboxyvinyl)-3-phosphoshikimate <=> Chorismate + Orthophosphate (R01714, EC 4.2.3.5). Catalysed by chorismate synthase: ELK40_16100.

## Reaction sequence 11
(1) Chorismate <=> Anthranilate. Chorismate + Ammonia <=> Anthranilate + Pyruvate + H2O (R00985, EC 4.1.3.27). Catalysed by anthranilate synthase component I: ELK40_13015; anthranilate synthase/phosphoribosyltransferase: trpD (ELK40_13020). Alternatively: Chorismate + L-Glutamine <=> Anthranilate + Pyruvate + L-Glutamate (R00986, EC 4.1.3.27). Catalysed by anthranilate synthase component I: ELK40_13015; anthranilate synthase/phosphoribosyltransferase: trpD.
(2) Anthranilate <=> N-(5-Phospho-D-ribosyl)anthranilate. N-(5-Phospho-D-ribosyl)anthranilate + Diphosphate <=> Anthranilate + 5-Phospho-alpha-D-ribose 1-diphosphate (R01073, EC 2.4.2.18). Catalysed by anthranilate synthase/phosphoribosyltransferase: trpD.
(3) N-(5-Phospho-D-ribosyl)anthranilate <=> 1-(2-Carboxyphenylamino)-1-deoxy-D-ribulose 5-phosphate (R03509, EC 5.3.1.24). Catalysed by indole-3-glycerol phosphate synthase / phosphoribosylanthranilate isomerase: trpF (ELK40_13025).
(4) 1-(2-Carboxyphenylamino)-1-deoxy-D-ribulose 5-phosphate <=> Indoleglycerol phosphate. 1-(2-Carboxyphenylamino)-1-deoxy-D-ribulose 5-phosphate <=> Indoleglycerol phosphate + CO2 + H2O (R03508, EC 4.1.1.48). Catalysed by indole-3-glycerol phosphate synthase / phosphoribosylanthranilate isomerase: trpF.
(5) Indoleglycerol phosphate <=> L-Tryptophan. L-Serine + Indoleglycerol phosphate <=> L-Tryptophan + D-Glyceraldehyde 3-phosphate + H2O (R02722, EC 4.2.1.20). Catalysed by tryptophan synthase alpha chain: ELK40_13035; tryptophan synthase beta chain: trpB (ELK40_13030).

## Reaction sequence 12
(1) Acetyl-CoA + Oxaloacetate <=> Citrate. Citrate + CoA <=> Acetyl-CoA + H2O + Oxaloacetate (R00351, EC 2.3.3.1). Catalysed by citrate synthase: ELK40_06915.
(2) Citrate <=> cis-Aconitate. Citrate <=> cis-Aconitate + H2O (R01325, EC 4.2.1.3). Catalysed by aconitate hydratase: acnA (ELK40_12955); aconitate hydratase 2 / 2-methylisocitrate dehydratase: acnB (ELK40_04455).
(3) cis-Aconitate <=> Isocitrate. Isocitrate <=> cis-Aconitate + H2O (R01900, EC 4.2.1.3). Catalysed by aconitate hydratase: acnA; aconitate hydratase 2 / 2-methylisocitrate dehydratase: acnB.
(4) Isocitrate <=> Glyoxylate. Isocitrate <=> Succinate + Glyoxylate (R00479, EC 4.1.3.1). Catalysed by isocitrate/methylisocitrate lyase: aceA (ELK40_01925).
(5) Acetyl-CoA + Glyoxylate <=> (S)-Malate. (S)-Malate + CoA <=> Acetyl-CoA + H2O + Glyoxylate (R00472, EC 2.3.3.9). Catalysed by malate synthase: ELK40_01920.
(6) (S)-Malate <=> Oxaloacetate. (S)-Malate + NAD+ <=> Oxaloacetate + NADH + H+ (R00342, EC 1.1.1.37). Catalysed by malate dehydrogenase: ELK40_20295.

## Reaction sequence 13
(1) L-Aspartate <=> 4-Phospho-L-aspartate. ATP + L-Aspartate <=> ADP + 4-Phospho-L-aspartate (R00480, EC 2.7.2.4). Catalysed by aspartate kinase: lysC (ELK40_01995); bifunctional aspartokinase / homoserine dehydrogenase 1: ELK40_03950; bifunctional aspartokinase / homoserine dehydrogenase 2: ELK40_22070.
(2) 4-Phospho-L-aspartate <=> L-Aspartate 4-semialdehyde. L-Aspartate 4-semialdehyde + Orthophosphate + NADP+ <=> 4-Phospho-L-aspartate + NADPH + H+ (R02291, EC 1.2.1.11). Catalysed by aspartate-semialdehyde dehydrogenase: asd (ELK40_10425), asd (ELK40_21130).
(3) L-Aspartate 4-semialdehyde <=> L-Homoserine. L-Homoserine + NAD+ <=> L-Aspartate 4-semialdehyde + NADH + H+ (R01773, EC 1.1.1.3). Catalysed by bifunctional aspartokinase / homoserine dehydrogenase 1: ELK40_03950; bifunctional aspartokinase / homoserine dehydrogenase 2: ELK40_22070. Alternatively: L-Homoserine + NADP+ <=> L-Aspartate 4-semialdehyde + NADPH + H+ (R01775, EC 1.1.1.3). Catalysed by bifunctional aspartokinase / homoserine dehydrogenase 1: ELK40_03950; bifunctional aspartokinase / homoserine dehydrogenase 2: ELK40_22070.
(4) L-Homoserine <=> O-Phospho-L-homoserine. ATP + L-Homoserine <=> ADP + O-Phospho-L-homoserine (R01771, EC 2.7.1.39). Catalysed by homoserine kinase: ELK40_03955.
(5) O-Phospho-L-homoserine <=> L-Threonine. O-Phospho-L-homoserine + H2O <=> L-Threonine + Orthophosphate (R01466, EC 4.2.3.1). Catalysed by threonine synthase: ELK40_03960.

## Reaction sequence 14
(1) D-Glucose 1-phosphate <=> ADP-glucose. ATP + D-Glucose 1-phosphate <=> Diphosphate + ADP-glucose (R00948, EC 2.7.7.27). Catalysed by glucose-1-phosphate adenylyltransferase: glgC (ELK40_21115).
(2) ADP-glucose <=> Amylose. ADP-glucose + Amylose <=> ADP + Amylose (R02421, EC 2.4.1.21). Catalysed by starch synthase: glgA (ELK40_21110).
(3) Amylose <=> Starch (R02110, EC 2.4.1.18). Catalysed by 1,4-alpha-glucan branching enzyme: glgB (ELK40_21125).
(4) Starch <=> Maltodextrin. Starch + n H2O <=> (n+1) Maltodextrin (R11261, EC 3.2.1.68). Catalysed by isoamylase: glgX (ELK40_11555).
(5) Maltodextrin <=> 1-alpha-D-[(1->4)-alpha-D-Glucosyl](n-1)-alpha-D-glucopyranoside (R01824, EC 5.4.99.15). Catalysed by (1->4)-alpha-D-glucan 1-alpha-D-glucosylmutase: treY (ELK40_11560).
(6) 1-alpha-D-[(1->4)-alpha-D-Glucosyl](n-1)-alpha-D-glucopyranoside <=> alpha,alpha-Trehalose. 1-alpha-D-[(1->4)-alpha-D-Glucosyl](n-1)-alpha-D-glucopyranoside + H2O <=> alpha,alpha-Trehalose + Maltodextrin (R11256, EC 3.2.1.141). Catalysed by maltooligosyltrehalose trehalohydrolase: treZ (ELK40_11565).

## Reaction sequence 15
(1) L-Valine <=> 3-Methyl-2-oxobutanoic acid. Reaction R01214 (ilvE), as in step 5 of reaction sequence 2.
(2) 3-Methyl-2-oxobutanoic acid <=> 2-Dehydropantoate. 5,10-Methylenetetrahydrofolate + 3-Methyl-2-oxobutanoic acid + H2O <=> Tetrahydrofolate + 2-Dehydropantoate (R01226, EC 2.1.2.11). Catalysed by 3-methyl-2-oxobutanoate hydroxymethyltransferase: panB (ELK40_04530).

Name of this pathway: Biosynthesis of secondary metabolites - Enterobacter sp. N18-03635
KEGG pathway enb01110
Class: Pathway map
